O-Antigen nucleotide sugar biosynthesis - Brachybacterium sp. GU-2
KEGG pathway brac00541
Organism: Brachybacterium sp. GU-2 (Prokaryotes > Bacteria > Actinomycetota > Brachybacterium)
Genes are placed on KEGG's reference pathway by orthology. The organism may not use every step.
Class: Metabolism > Glycan biosynthesis and metabolism

dTDP-L-Rha biosynthesis, Glc-1P => dTDP-L-Rha (module M00793, complete in this genome)
(1) D-Glucose 1-phosphate => dTDP-glucose. dTTP + D-Glucose 1-phosphate <=> Diphosphate + dTDP-glucose (R02328, EC 2.7.7.24). Catalysed by glucose-1-phosphate thymidylyltransferase: rfbA (RBL05_12920), RBL05_13000, rfbA (RBL05_16120).
(2) dTDP-glucose => dTDP-4-oxo-6-deoxy-D-glucose. dTDP-glucose <=> dTDP-4-oxo-6-deoxy-D-glucose + H2O (R06513, EC 4.2.1.46). Catalysed by dTDP-glucose 4,6-dehydratase: rfbB (RBL05_12915), rfbB (RBL05_16125).
(3) dTDP-4-oxo-6-deoxy-D-glucose <=> dTDP-4-dehydro-beta-L-rhamnose (R06514, EC 5.1.3.13). Catalysed by dTDP-4-dehydrorhamnose 3,5-epimerase/reductase: RBL05_12910.
(4) dTDP-4-dehydro-beta-L-rhamnose => dTDP-L-rhamnose. dTDP-L-rhamnose + NADP+ <=> dTDP-4-dehydro-beta-L-rhamnose + NADPH + H+ (R02777, EC 1.1.1.133). Catalysed by dTDP-4-dehydrorhamnose 3,5-epimerase/reductase: RBL05_12910.

Further reactions
UDP-N-acetyl-alpha-D-glucosamine => UDP-2-acetamido-2,6-dideoxy-beta-L-arabino-hexos-4-ulose. UDP-N-acetyl-alpha-D-glucosamine <=> UDP-2-acetamido-2,6-dideoxy-beta-L-arabino-hexos-4-ulose + H2O (R09697, EC 4.2.1.115). Catalysed by UDP-N-acetylglucosamine 4,6-dehydratase: pseB (RBL05_09190).
UDP-glucose => UDP-glucuronate. UDP-glucose + H2O + 2 NAD+ <=> UDP-glucuronate + 2 NADH + 2 H+ (R00286, EC 1.1.1.22). Catalysed by UDPglucose 6-dehydrogenase: RBL05_12370.
D-Glucose 1-phosphate <=> UDP-glucose. UTP + D-Glucose 1-phosphate <=> Diphosphate + UDP-glucose (R00289, EC 2.7.7.9). Catalysed by UTP--glucose-1-phosphate uridylyltransferase: RBL05_07385.
N-Acetyl-alpha-D-glucosamine 1-phosphate => UDP-N-acetyl-alpha-D-glucosamine. UTP + N-Acetyl-alpha-D-glucosamine 1-phosphate <=> Diphosphate + UDP-N-acetyl-alpha-D-glucosamine (R00416, EC 2.7.7.23). Catalysed by bifunctional UDP-N-acetylglucosamine pyrophosphorylase / glucosamine-1-phosphate N-acetyltransferase: glmU (RBL05_17015).

Modules complete in this genome
dTDP-L-Rha biosynthesis, Glc-1P => dTDP-L-Rha (M00793)
